Pathway: Mannose type O-glycan biosynthesis - Calothrix sp. NIES-3974
KEGG pathway cals00515
Organism: Calothrix sp. NIES-3974 (Prokaryotes > Bacteria > Cyanobacteriota > Calothrix)
Genes are placed on KEGG's reference pathway by orthology. The organism may not use every step.
Class: Metabolism > Glycan biosynthesis and metabolism

Biosynthesis of mammalian O-mannosyl glycans is initiated by the transfer of mannose from mannose-P-Dol to serine or threonine residue, followed by extensions with N-acetylglucosamine (GlcNAc) and galactose (Gal) to generate core M1, M2 and M3 glycans. Core M1 and M2 glycans can then be further attached by fucose residues, sialic acid terminals and sulfatded glucuroinc acid terminals. Core M3 glycan is involved in the synthesis of alpha-dystroglycan, a heavily glycosylated protein found in muscle and brain tissues. Core M3 glycan contains a tandem repeat of ribitol 5-phosphate (Rbo5P) and -alpha3-GlcA-beta3-Xyl- repeating structures. Defects of genes encoding core glycans and modified core M3 glycans are associated with various congenital diseases, such as muscular dystrophies caused by reduced O-mannosylation of alpha-dystroglycan in skeletal muscles.

Reactions
Dolichyl phosphate D-mannose + [Protein]-L-serine => (Man)1 (Ser/Thr)1. Dolichyl phosphate D-mannose + [Protein]-L-serine <=> Dolichyl phosphate + G13027 (R07620, EC 2.4.1.109). Catalysed by dolichyl-phosphate-mannose-protein mannosyltransferase: NIES3974_26790.
